indole-3-acetate biosynthesis II in Isoalcanivorax pacificus
Subsystem of Alcanivorax-pacificus (paromita98/RECONSTRUCTION-OF-GENOME-SCALE-METABOLIC-MODEL), a genome-scale metabolic model of Isoalcanivorax pacificus. It holds 9 reactions and 3 genes.

1. Acetamide amidohydrolase (rxn00231_c0), EC 3.5.1.4
   H2O + Acetamide => NH3 + Acetate  (cytosol)
   Genes: NZ_CP004387_1_768322_766931

2. L-Tryptophan:2-oxoglutarate aminotransferase (rxn00483_c0), EC 2.6.1.1, 2.6.1.57, 2.6.1.27
   2-Oxoglutarate + L-Tryptophan <=> L-Glutamate + Indolepyruvate  (cytosol)
   Genes: NZ_CP004387_1_2312459_2313628 or NZ_CP004387_1_766804_765707

3. 5-Hydroxy-L-tryptophan:2-oxoglutarate aminotransferase (rxn01947_c0), EC 2.6.1.1, 2.6.1.57, 2.6.1.27
   2-Oxoglutarate + 5-Hydroxy-L-tryptophan <=> L-Glutamate + 5-Hydroxyindolepyruvate  (cytosol)
   Genes: NZ_CP004387_1_2312459_2313628 or NZ_CP004387_1_766804_765707

4. 2-phenylacetamide amidohydrolase (rxn01843_c0), EC 3.5.1.4
   H2O + H+ + 2-Phenylacetamide => NH3 + PACT  (cytosol)
   Genes: NZ_CP004387_1_768322_766931

5. Indole-3-acetamide amidohydrolase (rxn02222_c0), EC 3.5.1.4
   H2O + Indole-3-acetamide => NH3 + Indoleacetate  (cytosol)
   Genes: NZ_CP004387_1_768322_766931

6. 4-Guanidinobutanamide amidohydrolase (rxn02275_c0), EC 3.5.1.4
   H2O + 4-Guanidinobutanamide => NH3 + 4-Guanidinobutanoate  (cytosol)
   Genes: NZ_CP004387_1_768322_766931

7. AMID5 (rxn03839_c0), EC 3.5.1.4
   H2O + Acrylamide => NH3 + Acrylate  (cytosol)
   Genes: NZ_CP004387_1_768322_766931

8. Acylamide aminohydrolase (rxn03869_c0), EC 3.5.1.4
   H2O + Benzamide => NH3 + Benzoate  (cytosol)
   Genes: NZ_CP004387_1_768322_766931

9. Monocarboxylic acid amide amidohydrolase (rxn06522_c0), EC 3.5.1.4
   H2O + Monocarboxylic acid amide => NH3 + Carboxylic acid  (cytosol)
   Genes: NZ_CP004387_1_768322_766931